sucrose degradation in Arabidopsis thaliana
Subsystem of Arnold2014_WT_cold_Loopless_tpt2 (HAHerrmann/FluxSamplingCol0Fum2), a genome-scale metabolic model of Arabidopsis thaliana. It holds 3 reactions and 10 genes.

1. Suc synthase, EC 2.4.1.13
   Uridine diphosphate + Sucrose → UDP-Glucose + Fructose  (cytosol)
   Genes: 4*(SUS1 or SUS2 or SUS4) Closed in the default model.

2. Fructokinase, EC 2.7.1.4
   Fructose + ATP → ADP + H+, proton + Fructose 6-phosphate  (cytosol)
   Genes: FLN1 or HXK2 or AT2G31390 or AT3G59480 Closed in the default model.

3. Fructofuranosidase, EC 3.2.1.26
   H2O, water + Sucrose → Glucose + Fructose  (cytosol)
   Genes: CINV1 or CINV2 Closed in the default model.

Genes: 4*, SUS1, SUS2, SUS4, CINV1, CINV2, FLN1, HXK2, AT2G31390, AT3G59480